Cardiolipin Biosynthesis CL(8:0/13:0/a-13:0/16:0) (SMP0228654)

Organism: Homo sapiens
Category: Metabolite Pathway / Metabolic

Reactions among these elements:
1. Dihydroxyacetone phosphate + NADH => Glycerol 3-phosphate + NAD; enzyme: Glycerol-3-phosphate dehydrogenase [NAD(+)], cytoplasmic (GPD1)
2. Octanoyl-CoA + Glycerol 3-phosphate => Coenzyme A + LysoPA(8:0/0:0); enzyme: Glycerol-3-phosphate acyltransferase (GPAM)
3. LysoPA(8:0/0:0) + Tridecanoyl-CoA => Coenzyme A + PA(8:0/13:0); enzyme: 1-Acyl-sn-glycerol-3-phosphate acyltransferase epsilon

Proteins:
Glycerol-3-phosphate dehydrogenase [NAD(+)], cytoplasmic (GPD1, P21695); 1-Acyl-sn-glycerol-3-phosphate acyltransferase epsilon (AGPAT5, Q9NUQ2); Phosphatidate cytidylyltransferase 2 (CDS2, O95674); CDP-diacylglycerol--glycerol-3-phosphate 3-phosphatidyltransferase, mitochondrial (PGS1, Q32NB8); Phosphatidylglycerophosphatase and protein-tyrosine phosphatase 1 (PTPMT1, Q8WUK0); Cardiolipin synthase (CRLS1, Q9UJA2); Glycerol-3-phosphate acyltransferase

Genes in the diagram:
GPAM

Metabolites:
Coenzyme A; Cytidine monophosphate; Cytidine triphosphate; Dihydroxyacetone phosphate; Glycerol 3-phosphate; Hydrogen Ion; LysoPA(8:0/0:0); NAD; NADH; Octanoyl-CoA; PA(8:0/13:0); PG(16:0/16:0); Phosphate; Pyrophosphate; Tridecanoyl-CoA; Water

Description:
Cardiolipin (CL) is an important component of the inner mitochondrial membrane where it constitutes about 20% of the total lipid composition. It is essential for the optimal function of numerous enzymes that are involved in mitochondrial energy metabolism (Wikipedia). Cardiolipin biosynthesis occurs mainly in the mitochondria, but there also exists an alternative synthesis route for CDP-diacylglycerol that takes place in the endoplasmic reticulum. This second route may supplement this pathway. All membrane-localized enzymes are coloured dark green in the image. First, dihydroxyacetone phosphate (or glycerone phosphate) from glycolysis is used by the cytosolic enzyme glycerol-3-phosphate dehydrogenase [NAD(+)] to synthesize sn-glycerol 3-phosphate. Second, the mitochondrial outer membrane enzyme glycerol-3-phosphate acyltransferase esterifies an acyl-group to the sn-1 position of sn-glycerol 3-phosphate to form 1-acyl-sn-glycerol 3-phosphate (lysophosphatidic acid or LPA). Third, the enzyme 1-acyl-sn-glycerol-3-phosphate acyltransferase converts LPA into phosphatidic acid (PA or 1,2-diacyl-sn-glycerol 3-phosphate) by esterifying an acyl-group to the sn-2 position of the glycerol backbone. PA is then transferred to the inner mitochondrial membrane to continue cardiolipin synthesis. Fourth, magnesium-dependent phosphatidate cytidylyltransferase catalyzes the conversion of PA into CDP-diacylglycerol. Fifth, CDP-diacylglycerol--glycerol-3-phosphate 3-phosphatidyltransferase synthesizes phosphatidylglycerophosphate (PGP). Sixth, phosphatidylglycerophosphatase and protein-tyrosine phosphatase dephosphorylates PGP to form phosphatidylglycerol (PG). Last, cardiolipin synthase catalyzes the synthesis of cardiolipin by transferring a phosphatidyl group from a second CDP-diacylglycerol to PG. It requires a divalent metal cation cofactor.

References:
PMID 16678169, PMID 21173190, PMID 22409430, PMID 16460752, PMID 24549054, PMID 7772607, PMID 14702039, PMID 17974005